AGORA2 Salmonella enterica subsp enterica serovar Enteritidis str CDC 2010K 1558: Transport, periplasmatic (part 1 of 2)
Organism: Salmonella enterica subsp enterica serovar Enteritidis str CDC 2010K 1558
406 reactions.

reaction | equation | compartment | EC | gene rule | PMID
(S)-propane-1,2-diol diffusion extracellular to periplasm | (S)-propane-1,2-diol [extracellular space] <=> (S)-propane-1,2-diol [periplasm] | several | - | - | -
S-Propane-1,2-diol facilitated transport, periplasmatic | (S)-propane-1,2-diol [periplasm] <=> (S)-propane-1,2-diol [cytosol] | several | - | - | -
1,5-Diaminopentane diffusion extracellular to periplasm | 1,5-Diaminopentane [extracellular space] <=> 1,5-Diaminopentane [periplasm] | several | - | - | -
Lysine/Cadaverine antiporter, periplasmatic | 1,5-Diaminopentane [cytosol] + H+ [periplasm] + L-lysine [periplasm] <=> 1,5-Diaminopentane [periplasm] + H+ [cytosol] + L-lysine [cytosol] | several | - | - | -
L-lysine reversible transport via proton symport, periplasmatic | H+ [periplasm] + L-lysine [periplasm] <=> H+ [cytosol] + L-lysine [cytosol] | several | - | - | -
L-lysine transport out via proton antiport (cytoplasm to extracellular), periplasmatic | H+ [periplasm] + L-lysine [cytosol] => H+ [cytosol] + L-lysine [periplasm] | several | - | - | -
L-lysine diffusion extracellular to periplasm | L-lysine [extracellular space] <=> L-lysine [periplasm] | several | - | - | -
1,5-Diaminopentane (cadaverine) export, periplasmatic | 1,5-Diaminopentane [cytosol] => 1,5-Diaminopentane [periplasm] | several | - | - | -
2-Dehydro-3-deoxy-D-gluconate diffusion extracellular to periplasm | 2-Dehydro-3-deoxy-D-gluconate [extracellular space] <=> 2-Dehydro-3-deoxy-D-gluconate [periplasm] | several | - | - | -
2-dehydro-3-deoxy-D-gluconate transport via proton symport, reversible, periplasmatic | 2-Dehydro-3-deoxy-D-gluconate [periplasm] + H+ [periplasm] <=> 2-Dehydro-3-deoxy-D-gluconate [cytosol] + H+ [cytosol] | several | - | - | -
2-Demethylmenaquinone 8 diffusion extracellular to periplasm | 2-Demethylmenaquinone 8 [extracellular space] <=> 2-Demethylmenaquinone 8 [periplasm] | several | - | - | -
2-Demethylmenaquinone 8 uptake via ABC transporter, periplasmatic | 2-Demethylmenaquinone 8 [periplasm] + ATP [cytosol] + H2O [cytosol] => 2-Demethylmenaquinone 8 [cytosol] + ADP [cytosol] + H+ [cytosol] + phosphate [cytosol] | several | - | - | -
(3,4-dihydroxyphenyl)acetate diffusion extracellular to periplasm | (3,4-dihydroxyphenyl)acetate [extracellular space] <=> (3,4-dihydroxyphenyl)acetate [periplasm] | several | - | - | -
(3,4-dihydroxyphenyl)acetate transport in via proton symport reversible, periplasmatic | (3,4-dihydroxyphenyl)acetate [periplasm] + H+ [periplasm] <=> (3,4-dihydroxyphenyl)acetate [cytosol] + H+ [cytosol] | several | - | - | -
L-dopa diffusion extracellular to periplasm | L-dopa [extracellular space] <=> L-dopa [periplasm] | several | - | - | -
L-Dopa/Dopamine antiport, periplasmatic | L-dopa [periplasm] + Dopamine [cytosol] <=> L-dopa [cytosol] + Dopamine [periplasm] | several | - | - | -
Dopamine diffusion extracellular to periplasm | Dopamine [extracellular space] <=> Dopamine [periplasm] | several | - | - | -
3-Hydroxyphenylacetate diffusion extracellular to periplasm | 3-Hydroxyphenylacetate [extracellular space] <=> 3-Hydroxyphenylacetate [periplasm] | several | - | - | -
3-Hydroxyphenylacetate transport in via proton symport reversible, periplasmatic | 3-Hydroxyphenylacetate [periplasm] + H+ [periplasm] <=> 3-Hydroxyphenylacetate [cytosol] + H+ [cytosol] | several | - | - | -
4-Aminobutanoate diffusion extracellular to periplasm | 4-Aminobutanoate [extracellular space] <=> 4-Aminobutanoate [periplasm] | several | - | - | -
Transport of 4-Aminobutyrate  via Proton Symport, Reversible, periplasmatic | 4-Aminobutanoate [periplasm] + H+ [periplasm] <=> 4-Aminobutanoate [cytosol] + H+ [cytosol] | several | - | - | -
5-aminosalicylic acid (Mesalamine) diffusion extracellular to periplasm | 5-Aminosalicylic Acid (Mesalamine) [extracellular space] <=> 5-Aminosalicylic Acid (Mesalamine) [periplasm] | several | - | - | -
5-aminosalicylic acid permease, periplasmatic | 5-Aminosalicylic Acid (Mesalamine) [periplasm] <=> 5-Aminosalicylic Acid (Mesalamine) [cytosol] | several | - | - | -
5-Fluorouracil diffusion extracellular to periplasm | 5-Fluorouracil [extracellular space] <=> 5-Fluorouracil [periplasm] | several | - | - | -
5-Fluorouracil transport via Faciliated Diffusion, periplasmatic | 5-Fluorouracil [periplasm] <=> 5-Fluorouracil [cytosol] | several | - | - | -
7-Aminoclonazepam diffusion extracellular to periplasm | 7-Aminoclonazepam [extracellular space] <=> 7-Aminoclonazepam [periplasm] | several | - | - | -
N-Acetyl-5-Aminosalicylic Acid permease, periplasmatic | N-Acetyl-5-Aminosalicylic Acid [cytosol] <=> N-Acetyl-5-Aminosalicylic Acid [periplasm] | several | - | - | -
N-Acetyl-5-Aminosalicylic Acid diffusion extracellular to periplasm | N-Acetyl-5-Aminosalicylic Acid [extracellular space] <=> N-Acetyl-5-Aminosalicylic Acid [periplasm] | several | - | - | -
acetaldehyde diffusion extracellular to periplasm | Acetaldehyde [extracellular space] <=> Acetaldehyde [periplasm] | several | - | - | -
Acetaldehyde Reversible Transport, periplasmatic | Acetaldehyde [periplasm] <=> Acetaldehyde [cytosol] | several | - | - | -
N-acetyl-D-glucosamine diffusion extracellular to periplasm | N-acetyl-D-glucosamine [extracellular space] <=> N-acetyl-D-glucosamine [periplasm] | several | - | - | -
N-acetylglucosamine transport via proton symport irreversible, periplasmatic | N-acetyl-D-glucosamine [periplasm] + H+ [periplasm] => N-acetyl-D-glucosamine [cytosol] + H+ [cytosol] | several | - | - | -
N-Acetyl-D-glucosamine transport via PEP:Pyr PTS, periplasmatic | N-acetyl-D-glucosamine [periplasm] + Phosphoenolpyruvate [cytosol] => N-acetyl-D-glucosamine 6-phosphate(2-) [cytosol] + Pyruvate [cytosol] | several | - | - | -
Transport of Pyruvate Reversible via Proton Symport, periplasmatic | H+ [periplasm] + Pyruvate [periplasm] <=> H+ [cytosol] + Pyruvate [cytosol] | several | - | - | -
N-Acetylisoniazid permease, periplasmatic | N-Acetylisoniazid [cytosol] <=> N-Acetylisoniazid [periplasm] | several | - | - | -
N-Acetylisoniazid diffusion extracellular to periplasm | N-Acetylisoniazid [extracellular space] <=> N-Acetylisoniazid [periplasm] | several | - | - | -
N-acetylneuraminate diffusion extracellular to periplasm | N-acetylneuraminate [extracellular space] <=> N-acetylneuraminate [periplasm] | several | - | - | -
N-acetylneuraminic acid uptake via ABC transporter, periplasmatic | N-acetylneuraminate [periplasm] + ATP [cytosol] + H2O [cytosol] => N-acetylneuraminate [cytosol] + ADP [cytosol] + H+ [cytosol] + phosphate [cytosol] | several | - | - | -
acetate diffusion extracellular to periplasm | Acetate [extracellular space] <=> Acetate [periplasm] | several | - | - | -
acetate transporter, periplasmatic | Acetate [periplasm] <=> Acetate [cytosol] | several | - | - | -
Adenine diffusion extracellular to periplasm | Adenine [extracellular space] <=> Adenine [periplasm] | several | - | - | -
Adenosylcobalamin diffusion extracellular to periplasm | Adenosylcobalamin [extracellular space] <=> Adenosylcobalamin [periplasm] | several | - | - | -
Adenosylcobalamin transport via ABC system, periplasmatic | Adenosylcobalamin [periplasm] + ATP [cytosol] + H2O [cytosol] => Adenosylcobalamin [cytosol] + ADP [cytosol] + H+ [cytosol] + phosphate [cytosol] | several | - | - | -
Release of B12 by SIMPle Diffusion, periplasmatic | Adenosylcobalamin [cytosol] => Adenosylcobalamin [periplasm] | several | - | - | -
2-Oxoglutarate diffusion extracellular to periplasm | 2-Oxoglutarate [extracellular space] <=> 2-Oxoglutarate [periplasm] | several | - | - | -
2-oxoglutarate reversible transport via symport, periplasmatic | 2-Oxoglutarate [periplasm] + H+ [periplasm] <=> 2-Oxoglutarate [cytosol] + H+ [cytosol] | several | - | - | -
L-alanyl-L-aspartate diffusion extracellular to periplasm | L-alanyl-L-aspartate [extracellular space] <=> L-alanyl-L-aspartate [periplasm] | several | - | - | -
L-alanyl-L-aspartate transport via ABC system, periplasmatic | L-alanyl-L-aspartate [periplasm] + ATP [cytosol] + H2O [cytosol] => ADP [cytosol] + L-alanyl-L-aspartate [cytosol] + H+ [cytosol] + phosphate [cytosol] | several | - | - | -
L-alanyl-L-glutamine diffusion extracellular to periplasm | L-alanyl-L-glutamine [extracellular space] <=> L-alanyl-L-glutamine [periplasm] | several | - | - | -
L-alanyl-L-glutamine transport via ABC system, periplasmatic | L-alanyl-L-glutamine [periplasm] + ATP [cytosol] + H2O [cytosol] => ADP [cytosol] + L-alanyl-L-glutamine [cytosol] + H+ [cytosol] + phosphate [cytosol] | several | - | - | -
L-alanyl-L-glutamate diffusion extracellular to periplasm | L-alanyl-L-glutamate [extracellular space] <=> L-alanyl-L-glutamate [periplasm] | several | - | - | -
L-alanyl-L-glutamate transport via ABC system, periplasmatic | L-alanyl-L-glutamate [periplasm] + ATP [cytosol] + H2O [cytosol] => ADP [cytosol] + L-alanyl-L-glutamate [cytosol] + H+ [cytosol] + phosphate [cytosol] | several | - | - | -
L-alanylglycine diffusion extracellular to periplasm | L-alanylglycine [extracellular space] <=> L-alanylglycine [periplasm] | several | - | - | -
L-alanylglycine transport via ABC system, periplasmatic | L-alanylglycine [periplasm] + ATP [cytosol] + H2O [cytosol] => ADP [cytosol] + L-alanylglycine [cytosol] + H+ [cytosol] + phosphate [cytosol] | several | - | - | -
L-alanyl-L-histidine diffusion extracellular to periplasm | L-alanyl-L-histidine [extracellular space] <=> L-alanyl-L-histidine [periplasm] | several | - | - | -
L-alanyl-L-histidine transport via ABC system, periplasmatic | L-alanyl-L-histidine [periplasm] + ATP [cytosol] + H2O [cytosol] => ADP [cytosol] + L-alanyl-L-histidine [cytosol] + H+ [cytosol] + phosphate [cytosol] | several | - | - | -
L-alanyl-L-leucine diffusion extracellular to periplasm | L-alanyl-L-leucine [extracellular space] <=> L-alanyl-L-leucine [periplasm] | several | - | - | -
L-alanyl-L-leucine transport via ABC system, periplasmatic | L-alanyl-L-leucine [periplasm] + ATP [cytosol] + H2O [cytosol] => ADP [cytosol] + L-alanyl-L-leucine [cytosol] + H+ [cytosol] + phosphate [cytosol] | several | - | - | -
L-alanyl-L-threonine diffusion extracellular to periplasm | L-alanyl-L-threonine [extracellular space] <=> L-alanyl-L-threonine [periplasm] | several | - | - | -
L-alanyl-L-threonine transport via ABC system, periplasmatic | L-alanyl-L-threonine [periplasm] + ATP [cytosol] + H2O [cytosol] => ADP [cytosol] + L-alanyl-L-threonine [cytosol] + H+ [cytosol] + phosphate [cytosol] | several | - | - | -
D-alanine diffusion extracellular to periplasm | D-alanine [extracellular space] <=> D-alanine [periplasm] | several | - | - | -
D-Alanine Transport via Proton Symport, periplasmatic | D-alanine [periplasm] + H+ [periplasm] <=> D-alanine [cytosol] + H+ [cytosol] | several | - | - | -
L-alanine diffusion extracellular to periplasm | L-alanine [extracellular space] <=> L-alanine [periplasm] | several | - | - | -
Transport of Alanine via Pat4, periplasmatic | L-alanine [periplasm] <=> L-alanine [cytosol] | several | - | - | -
L-alanine transport in via proton symport, periplasmatic | L-alanine [periplasm] + H+ [periplasm] => L-alanine [cytosol] + H+ [cytosol] | several | - | - | -
Allantoin diffusion extracellular to periplasm | Allantoin [extracellular space] <=> Allantoin [periplasm] | several | - | - | -
Allatoin transport in via proton symport, periplasmatic | Allantoin [periplasm] + H+ [periplasm] <=> Allantoin [cytosol] + H+ [cytosol] | several | - | - | -
7-Amino Nitrozepam diffusion extracellular to periplasm | 7-Amino Nitrozepam [extracellular space] <=> 7-Amino Nitrozepam [periplasm] | several | - | - | -
L-arabinose diffusion extracellular to periplasm | L-arabinose [extracellular space] <=> L-arabinose [periplasm] | several | - | - | -
L-arabinose transport via ABC system, periplasmatic | L-arabinose [periplasm] + ATP [cytosol] + H2O [cytosol] => ADP [cytosol] + L-arabinose [cytosol] + H+ [cytosol] + phosphate [cytosol] | several | 3.6.3.17 | - | -
Arbutin diffusion extracellular to periplasm | Arbutin [extracellular space] <=> Arbutin [periplasm] | several | - | - | -
arbutin transport via PEP:Pyr PTS, periplasmatic | Arbutin [periplasm] + Phosphoenolpyruvate [cytosol] => Arbutin 6-phosphate [cytosol] + Pyruvate [cytosol] | several | - | - | -
L-arginine diffusion extracellular to periplasm | L-arginine [extracellular space] <=> L-arginine [periplasm] | several | - | - | -
Y+Lat2 Utilized Transport, periplasmatic | L-arginine [periplasm] + Ornithine [cytosol] <=> L-arginine [cytosol] + Ornithine [periplasm] | several | - | - | -
ornithine transport via ABC system, periplasmatic | ATP [cytosol] + H2O [cytosol] + Ornithine [periplasm] => ADP [cytosol] + H+ [cytosol] + Ornithine [cytosol] + phosphate [cytosol] | several | 3.6.3.21 | - | -
orntithine reversible transport in via proton symport, periplasmatic | H+ [periplasm] + Ornithine [periplasm] <=> H+ [cytosol] + Ornithine [cytosol] | several | - | - | -
putrescine/ornithine antiporter, periplasmatic | Ornithine [cytosol] + Putrescine [periplasm] <=> Ornithine [periplasm] + Putrescine [cytosol] | several | - | - | -
Ornithine diffusion extracellular to periplasm | Ornithine [extracellular space] <=> Ornithine [periplasm] | several | - | - | -
L-aspartate diffusion extracellular to periplasm | L-aspartate [extracellular space] <=> L-aspartate [periplasm] | several | - | - | -
L-aspartate transport via ABC system, periplasmatic | L-aspartate [periplasm] + ATP [cytosol] + H2O [cytosol] => ADP [cytosol] + L-aspartate [cytosol] + H+ [cytosol] + phosphate [cytosol] | several | 3.6.3.21 | - | -
Aspartate transport via proton symport (2 H) irreversible, periplasmatic | L-aspartate [periplasm] + 2 H+ [periplasm] => L-aspartate [cytosol] + 2 H+ [cytosol] | several | - | - | -
L-asparate transport via proton symport (3 H), periplasmatic | L-aspartate [periplasm] + 3 H+ [periplasm] => L-aspartate [cytosol] + 3 H+ [cytosol] | several | - | - | -
(R)-3-hydroxybutyrate diffusion extracellular to periplasm | (R)-3-hydroxybutyrate [extracellular space] <=> (R)-3-hydroxybutyrate [periplasm] | several | - | - | -
Transport of (R)-3-hydroxybutanoate [extraorganism-cytosol](passive), periplasmatic | (R)-3-hydroxybutyrate [periplasm] <=> (R)-3-hydroxybutyrate [cytosol] | several | - | - | -
Benzamide transport via proton symport, periplasm | Benzamide [periplasm] + H+ [periplasm] <=> Benzamide [cytosol] + H+ [cytosol] | several | - | - | -
beta-glucuronidase reaction product export Benzoate, periplasmatic | benzoate [cytosol] => benzoate [periplasm] | several | - | - | -
benzoate diffusion extracellular to periplasm | benzoate [extracellular space] <=> benzoate [periplasm] | several | - | - | -
calcium(2+) diffusion extracellular to periplasm | calcium(2+) [extracellular space] <=> calcium(2+) [periplasm] | several | 3.6.3.8 | - | -
Calcium transport via proton antiport, irreversible, periplasmatic | calcium(2+) [periplasm] + H+ [cytosol] => calcium(2+) [cytosol] + H+ [periplasm] | several | - | - | -
Cob(I)alamin diffusion extracellular to periplasm | Cob(I)alamin [extracellular space] <=> Cob(I)alamin [periplasm] | several | - | - | -
Cob(1)alamin transport via ABC system, periplasmatic | ATP [cytosol] + Cob(I)alamin [periplasm] + H2O [cytosol] => ADP [cytosol] + Cob(I)alamin [cytosol] + H+ [cytosol] + phosphate [cytosol] | several | 3.6.3.33 | - | -
Cobalamin secretion, periplasmatic | Cob(I)alamin [cytosol] => Cob(I)alamin [periplasm] | several | - | - | -
Cob(II)alamin diffusion extracellular to periplasm | Cob(II)alamin [extracellular space] <=> Cob(II)alamin [periplasm] | several | - | - | -
Cob(II)alamin transport via ABC system, periplasmatic | ATP [cytosol] + Cob(II)alamin [periplasm] + H2O [cytosol] => ADP [cytosol] + Cob(II)alamin [cytosol] + H+ [cytosol] + phosphate [cytosol] | several | - | - | -
cadmium transport out via ABC system, periplasmatic | ATP [cytosol] + Cadmium [cytosol] + H2O [cytosol] => ADP [cytosol] + Cadmium [periplasm] + H+ [cytosol] + phosphate [cytosol] | several | - | - | -
Cadmium diffusion extracellular to periplasm | Cadmium [extracellular space] <=> Cadmium [periplasm] | several | - | - | -
L-cysteinylglycine diffusion extracellular to periplasm | L-cysteinylglycine [extracellular space] <=> L-cysteinylglycine [periplasm] | several | - | - | -
L-cysteinylglycine transport via ABC system, periplasmatic | ATP [cytosol] + L-cysteinylglycine [periplasm] + H2O [cytosol] => ADP [cytosol] + L-cysteinylglycine [cytosol] + H+ [cytosol] + phosphate [cytosol] | several | - | - | -
Chloramphenicol diffusion extracellular to periplasm | Chloramphenicol [extracellular space] <=> Chloramphenicol [periplasm] | several | - | - | -
Citrate diffusion extracellular to periplasm | Citrate [extracellular space] <=> Citrate [periplasm] | several | - | - | -
citrate transport in via proton symport, periplasmatic | Citrate [periplasm] + H+ [periplasm] => Citrate [cytosol] + H+ [cytosol] | several | - | - | -
Citrate transport via succinate antiport, periplasmatic | Citrate [periplasm] + Succinate [cytosol] <=> Citrate [cytosol] + Succinate [periplasm] | several | - | - | -
succinate transport via proton symport (2 H), periplasmatic | 2 H+ [periplasm] + Succinate [periplasm] => 2 H+ [cytosol] + Succinate [cytosol] | several | - | - | -
Succinate transport via diffusion, periplasmatic | Succinate [cytosol] <=> Succinate [periplasm] | several | - | - | -
Succintate transport via proton symport (3 H), periplasmatic | 3 H+ [periplasm] + Succinate [periplasm] => 3 H+ [cytosol] + Succinate [cytosol] | several | - | - | -
Succinate diffusion extracellular to periplasm | Succinate [extracellular space] <=> Succinate [periplasm] | several | - | - | -
Chloride diffusion extracellular to periplasm | Chloride [extracellular space] <=> Chloride [periplasm] | several | - | - | -
Major Facilitator(MFS) TCDB:2.A.1.14.6, periplasmatic | Chloride [periplasm] <=> Chloride [cytosol] | several | - | - | -
carbon dioxide diffusion extracellular to periplasm | CO2 [extracellular space] <=> CO2 [periplasm] | several | - | - | -
CO2 Transporter via Diffusion, periplasmatic | CO2 [periplasm] <=> CO2 [cytosol] | several | - | - | -
Co2+ diffusion extracellular to periplasm | Co2+ [extracellular space] <=> Co2+ [periplasm] | several | - | - | -
cobalt transport in/out via permease (no H+), periplasmatic | Co2+ [cytosol] <=> Co2+ [periplasm] | several | - | - | -
L-Carnitine diffusion extracellular to periplasm | L-Carnitine [extracellular space] <=> L-Carnitine [periplasm] | several | - | - | -
Carnitine/butyrobetaine antiporter, periplasmatic | L-Carnitine [periplasm] + gamma-butyrobetaine [cytosol] <=> L-Carnitine [cytosol] + gamma-butyrobetaine [periplasm] | several | - | - | -
gamma-butyrobetaine diffusion extracellular to periplasm | gamma-butyrobetaine [extracellular space] <=> gamma-butyrobetaine [periplasm] | several | - | - | -
cytosine diffusion extracellular to periplasm | cytosine [extracellular space] <=> cytosine [periplasm] | several | - | - | -
cytosine transport in via proton symport, periplasmatic | cytosine [periplasm] + H+ [periplasm] => cytosine [cytosol] + H+ [cytosol] | several | - | - | -
crotonobetaine diffusion extracellular to periplasm | crotonobetaine [extracellular space] <=> crotonobetaine [periplasm] | several | - | - | -
Crotonobetaine transport, periplasmatic | crotonobetaine [cytosol] => crotonobetaine [periplasm] | several | - | - | -
Cu2+ diffusion extracellular to periplasm | Cu2+ [extracellular space] <=> Cu2+ [periplasm] | several | - | - | -
Copper transport via ABC system, periplasmatic | ATP [cytosol] + Cu2+ [periplasm] + H2O [cytosol] => ADP [cytosol] + Cu2+ [cytosol] + H+ [cytosol] + phosphate [cytosol] | several | - | - | -
Copper export via ATPase, periplasmatic | ATP [cytosol] + Cu2+ [cytosol] + H2O [cytosol] => ADP [cytosol] + Cu2+ [periplasm] + H+ [cytosol] + phosphate [cytosol] | several | - | - | -
L-cysteine diffusion extracellular to periplasm | L-cysteine [extracellular space] <=> L-cysteine [periplasm] | several | - | - | -
L-cysteine reversible transport via proton symport, periplasmatic | L-cysteine [periplasm] + H+ [periplasm] <=> L-cysteine [cytosol] + H+ [cytosol] | several | - | - | -
Clonazepam diffusion extracellular to periplasm | Clonazepam [extracellular space] <=> Clonazepam [periplasm] | several | - | - | -
Gemcitabine diffusion extracellular to periplasm | Gemcitabine [extracellular space] <=> Gemcitabine [periplasm] | several | - | - | -
Cytidine Deaminase (Gemcitabine), periplasmatic | Gemcitabine + H2O + H+ => 2,2-Difluorodeoxyuridine + Ammonium | periplasm | - | - | -
2,2-Difluorodeoxyuridine diffusion extracellular to periplasm | 2,2-Difluorodeoxyuridine [extracellular space] <=> 2,2-Difluorodeoxyuridine [periplasm] | several | - | - | -
Dimethyl sulfoxide diffusion extracellular to periplasm | Dimethyl sulfoxide [extracellular space] <=> Dimethyl sulfoxide [periplasm] | several | - | - | -
Dimethyl sulfide diffusion extracellular to periplasm | Dimethyl sulfide [extracellular space] <=> Dimethyl sulfide [periplasm] | several | - | - | -
2-deoxy-D-ribose diffusion extracellular to periplasm | 2-deoxy-D-ribose [extracellular space] <=> 2-deoxy-D-ribose [periplasm] | several | - | - | -
Deoxyribose transport via ABC system, periplasmatic | ATP [cytosol] + 2-deoxy-D-ribose [periplasm] + H2O [cytosol] => ADP [cytosol] + 2-deoxy-D-ribose [cytosol] + H+ [cytosol] + phosphate [cytosol] | several | - | - | -
etha[c] diffusion extracellular to periplasm | Ethanolamine [extracellular space] <=> Ethanolamine [periplasm] | several | - | - | -
Ethanolamine transport in via proton symport, periplasmatic | Ethanolamine [periplasm] + H+ [periplasm] => Ethanolamine [cytosol] + H+ [cytosol] | several | - | - | -
ethanol diffusion extracellular to periplasm | Ethanol [extracellular space] <=> Ethanol [periplasm] | several | - | - | -
ethanol reversible transport via proton symport, periplasmatic | Ethanol [periplasm] + H+ [periplasm] <=> Ethanol [cytosol] + H+ [cytosol] | several | - | - | -
5-Fluorocytosine diffusion extracellular to periplasm | 5-Fluorocytosine [extracellular space] <=> 5-Fluorocytosine [periplasm] | several | - | - | -
5-fluorocytosine transport via Faciliated Diffusion, periplasmatic | 5-Fluorocytosine [periplasm] <=> 5-Fluorocytosine [cytosol] | several | - | - | -
Fe2+ diffusion extracellular to periplasm | Fe2+ [extracellular space] <=> Fe2+ [periplasm] | several | - | - | -
iron (II) transport via ABC system, periplasmatic | ATP [cytosol] + Fe2+ [periplasm] + H2O [cytosol] => ADP [cytosol] + Fe2+ [cytosol] + H+ [cytosol] + phosphate [cytosol] | several | - | - | -
Fe3+ diffusion extracellular to periplasm | Fe3+ [extracellular space] <=> Fe3+ [periplasm] | several | - | - | -
iron (III) transport via ABC system, periplasmatic | ATP [cytosol] + Fe3+ [periplasm] + H2O [cytosol] => ADP [cytosol] + Fe3+ [cytosol] + H+ [cytosol] + phosphate [cytosol] | several | 3.6.3.30 | - | -
Ferrichrome diffusion extracellular to periplasm | Ferrichrome [extracellular space] <=> Ferrichrome [periplasm] | several | - | - | -
Ferrichrome transport via ABC module, periplasmatic | ATP [cytosol] + Ferrichrome [periplasm] + H2O [cytosol] => ADP [cytosol] + Ferrichrome [cytosol] + H+ [cytosol] + phosphate [cytosol] | several | 3.6.3.34 | - | -
Formate diffusion extracellular to periplasm | Formate [extracellular space] <=> Formate [periplasm] | several | - | - | -
formate transport in via proton symport, periplasmatic | Formate [periplasm] + H+ [periplasm] <=> Formate [cytosol] + H+ [cytosol] | several | - | - | -
D-Fructose diffusion extracellular to periplasm | D-Fructose [extracellular space] <=> D-Fructose [periplasm] | several | - | - | -
D-fructose transport via PEP:Pyr PTS, periplasmatic | D-Fructose [periplasm] + Phosphoenolpyruvate [cytosol] => D-Fructose 1-phosphate [cytosol] + Pyruvate [cytosol] | several | - | - | -
L-Fucose 1-phosphate diffusion extracellular to periplasm | L-Fucose 1-phosphate [extracellular space] <=> L-Fucose 1-phosphate [periplasm] | several | - | - | -
Fucose 1-phosphate transport via phosphate antiport, periplasmatic | L-Fucose 1-phosphate [periplasm] + 2 phosphate [cytosol] <=> L-Fucose 1-phosphate [cytosol] + 2 phosphate [periplasm] | several | - | - | -
L-fucose diffusion extracellular to periplasm | L-fucose [extracellular space] <=> L-fucose [periplasm] | several | - | - | -
L-fucose transport via proton symport (2 per proton), periplasmatic | 2 L-fucose [periplasm] + H+ [periplasm] <=> 2 L-fucose [cytosol] + H+ [cytosol] | several | - | - | -
Fumarate diffusion extracellular to periplasm | Fumarate [extracellular space] <=> Fumarate [periplasm] | several | - | - | -
Fumarate transport via proton symport (2 H), periplasmatic | Fumarate [periplasm] + 2 H+ [periplasm] => Fumarate [cytosol] + 2 H+ [cytosol] | several | - | - | -
fumarate reversible transport via symport, periplasmatic | Fumarate [periplasm] + H+ [periplasm] <=> Fumarate [cytosol] + H+ [cytosol] | several | - | - | -
D-Glucose 6-phosphate diffusion extracellular to periplasm | D-Glucose 6-phosphate [extracellular space] <=> D-Glucose 6-phosphate [periplasm] | several | - | - | -
Glucose-6-phosphate transport via phosphate antiport, periplasmatic | D-Glucose 6-phosphate [periplasm] + 2 phosphate [cytosol] => D-Glucose 6-phosphate [cytosol] + 2 phosphate [periplasm] | several | - | - | -
D-Galactonate diffusion extracellular to periplasm | D-Galactonate [extracellular space] <=> D-Galactonate [periplasm] | several | - | - | -
D-galactonate transport via proton symport, reversible, periplasmatic | D-Galactonate [periplasm] + H+ [periplasm] <=> D-Galactonate [cytosol] + H+ [cytosol] | several | - | - | -
D-Galactarate diffusion extracellular to periplasm | D-Galactarate [extracellular space] <=> D-Galactarate [periplasm] | several | - | - | -
galactarate transport in via proton symport, periplasmatic | D-Galactarate [periplasm] + H+ [periplasm] <=> D-Galactarate [cytosol] + H+ [cytosol] | several | - | - | -
galactitol diffusion extracellular to periplasm | galactitol [extracellular space] <=> galactitol [periplasm] | several | - | - | -
Galactitol transport via PEP:Pyr PTS, periplasmatic | galactitol [periplasm] + Phosphoenolpyruvate [cytosol] => Galactitol 1-phosphate [cytosol] + Pyruvate [cytosol] | several | - | - | -
galacturonate transport in via proton symport, periplasmatic | D-Galacturonate [cytosol] + H+ [cytosol] <=> D-Galacturonate [periplasm] + H+ [periplasm] | several | - | - | -
D-Galacturonate diffusion extracellular to periplasm | D-Galacturonate [extracellular space] <=> D-Galacturonate [periplasm] | several | - | - | -
D-Galactose diffusion extracellular to periplasm | D-Galactose [extracellular space] <=> D-Galactose [periplasm] | several | - | - | -
D-galactose transport via ABC system, periplasmatic | ATP [cytosol] + D-Galactose [periplasm] + H2O [cytosol] => ADP [cytosol] + D-Galactose [cytosol] + H+ [cytosol] + phosphate [cytosol] | several | 3.6.3.17 | - | -
D-Galactose Transport via Proton Symport, periplasmatic | D-Galactose [periplasm] + 2 H+ [periplasm] <=> D-Galactose [cytosol] + 2 H+ [cytosol] | several | - | - | -
D-Glucosamine diffusion extracellular to periplasm | D-Glucosamine [extracellular space] <=> D-Glucosamine [periplasm] | several | - | - | -
D-glucosamine transport via PEP:Pyr PTS, periplasmatic | D-Glucosamine [periplasm] + Phosphoenolpyruvate [cytosol] => D-Glucosamine 6-phosphate [cytosol] + Pyruvate [cytosol] | several | - | - | -
glucosamine transport (proton symport), periplasmatic | D-Glucosamine [periplasm] + H+ [periplasm] <=> D-Glucosamine [cytosol] + H+ [cytosol] | several | - | - | -
gamma-butyrobetaine transport, periplasmatic | gamma-butyrobetaine [cytosol] => gamma-butyrobetaine [periplasm] | several | - | - | -
glycolaldehyde diffusion extracellular to periplasm | glycolaldehyde [extracellular space] <=> glycolaldehyde [periplasm] | several | - | - | -
Glycoaldehydye reversible transport, periplasmatic | glycolaldehyde [periplasm] <=> glycolaldehyde [cytosol] | several | - | - | -
D-gluconate diffusion extracellular to periplasm | D-gluconate [extracellular space] <=> D-gluconate [periplasm] | several | - | - | -
D-gluconate transport via proton symport, reversible, periplasmatic | D-gluconate [periplasm] + H+ [periplasm] <=> D-gluconate [cytosol] + H+ [cytosol] | several | - | - | -
D-glucarate(2-) diffusion extracellular to periplasm | D-glucarate(2-) [extracellular space] <=> D-glucarate(2-) [periplasm] | several | - | - | -
glucarate transport in via proton symport, periplasmatic | D-glucarate(2-) [periplasm] + H+ [periplasm] <=> D-glucarate(2-) [cytosol] + H+ [cytosol] | several | - | - | -
D-glucuronate diffusion extracellular to periplasm | D-glucuronate [extracellular space] <=> D-glucuronate [periplasm] | several | - | - | -
glucuronate transport in via proton symport, periplasmatic | D-glucuronate [periplasm] + H+ [periplasm] <=> D-glucuronate [cytosol] + H+ [cytosol] | several | - | - | -
D-glucose diffusion extracellular to periplasm | D-glucose [extracellular space] <=> D-glucose [periplasm] | several | - | - | -
D-glucose transport via ABC system, periplasmatic | ATP [cytosol] + D-glucose [periplasm] + H2O [cytosol] => ADP [cytosol] + D-glucose [cytosol] + H+ [cytosol] + phosphate [cytosol] | several | 3.6.3.17 | - | -
D-glucose transport via PEP:Pyr PTS, periplasmatic | D-glucose [periplasm] + Phosphoenolpyruvate [cytosol] => D-Glucose 6-phosphate [cytosol] + Pyruvate [cytosol] | several | - | - | -
D-glucose transport in via proton symport, periplasmatic | D-glucose [periplasm] + H+ [periplasm] => D-glucose [cytosol] + H+ [cytosol] | several | - | - | -
L-glutamine diffusion extracellular to periplasm | L-glutamine [extracellular space] <=> L-glutamine [periplasm] | several | - | - | -
L-glutamine transport via ABC system, periplasmatic | ATP [cytosol] + L-glutamine [periplasm] + H2O [cytosol] => ADP [cytosol] + L-glutamine [cytosol] + H+ [cytosol] + phosphate [cytosol] | several | 3.6.3.21 | - | -
L-glutamate diffusion extracellular to periplasm | L-glutamate [extracellular space] <=> L-glutamate [periplasm] | several | - | - | -
L-glutamate transport via ABC system, periplasmatic | ATP [cytosol] + L-glutamate [periplasm] + H2O [cytosol] => ADP [cytosol] + L-glutamate [cytosol] + H+ [cytosol] + phosphate [cytosol] | several | 3.6.3.21 | - | -
L-glutamate transport via proton symport, reversible, periplasmatic | L-glutamate [periplasm] + H+ [periplasm] <=> L-glutamate [cytosol] + H+ [cytosol] | several | - | - | -
Major Facilitator (Mfs) Tcdb:2.A.18.6.3, periplasmatic | L-glutamate [periplasm] + Sodium [periplasm] => L-glutamate [cytosol] + Sodium [cytosol] | several | - | - | -
Glycyl-L-asparagine diffusion extracellular to periplasm | Glycyl-L-asparagine [extracellular space] <=> Glycyl-L-asparagine [periplasm] | several | - | - | -
Glycyl-L-asparagine transport via ABC system, periplasmatic | ATP [cytosol] + Glycyl-L-asparagine [periplasm] + H2O [cytosol] => ADP [cytosol] + Glycyl-L-asparagine [cytosol] + H+ [cytosol] + phosphate [cytosol] | several | - | - | -
Glycyl-L-aspartate diffusion extracellular to periplasm | Glycyl-L-aspartate [extracellular space] <=> Glycyl-L-aspartate [periplasm] | several | - | - | -
Glycyl-L-aspartate transport via ABC system, periplasmatic | ATP [cytosol] + Glycyl-L-aspartate [periplasm] + H2O [cytosol] => ADP [cytosol] + Glycyl-L-aspartate [cytosol] + H+ [cytosol] + phosphate [cytosol] | several | - | - | -
glycine betaine diffusion extracellular to periplasm | glycine betaine [extracellular space] <=> glycine betaine [periplasm] | several | - | - | -
Glycine betaine transport via ABC system, periplasmatic | ATP [cytosol] + glycine betaine [periplasm] + H2O [cytosol] => ADP [cytosol] + glycine betaine [cytosol] + H+ [cytosol] + phosphate [cytosol] | several | - | - | -
Glycerol 3-phosphate diffusion extracellular to periplasm | Glycerol 3-phosphate [extracellular space] <=> Glycerol 3-phosphate [periplasm] | several | - | - | -
sn-Glycerol 3-phosphate transport via ABC system, periplasmatic | ATP [cytosol] + Glycerol 3-phosphate [periplasm] + H2O [cytosol] => ADP [cytosol] + Glycerol 3-phosphate [cytosol] + H+ [cytosol] + phosphate [cytosol] | several | 3.6.3.20 | - | -
glycerol-3-phosphate transport in via proton symport irreversible, periplasmatic | Glycerol 3-phosphate [periplasm] + H+ [periplasm] => Glycerol 3-phosphate [cytosol] + H+ [cytosol] | several | - | - | -